One subsystem of Stanieria-Cyanosphaera (paromita98/RECONSTRUCTION-OF-GENOME-SCALE-METABOLIC-MODEL), a genome-scale metabolic model of Stanieria cyanosphaera: 4 reactions.

reaction | equation | compartment | EC | gene rule | PMID
rxn04646 | H+ + O2 + NADH + Trichlorobenzene A -> NAD + 3,4,6-Trichloro-cis-1,2-dihydroxycyclohexa-3,5-diene | cytosol | 1.14.12.26 | - | -
rxn04671 | H+ + O2 + NADH + Chlorobenzene -> NAD + 3-Chloro-cis-1,2-dihydroxycyclohexa-3,5-diene | cytosol | 1.14.12.26 | - | -
RXN-9853 | H+ + O2 + NADH + 1,3-Dichlorobenzene -> NAD + (1R,2S)-3,5-dichlorocyclohexa-3,5-diene-1,2-diol | cytosol | 1.14.12.26 | - | -
RXN-9878 | H+ + O2 + NADH + o-Dichlorobenzene -> NAD + (1R,2S)-3,4-dichlorocyclohexa-3,5-diene-1,2-diol | cytosol | 1.14.12.26 | - | -

Subsystem: 1,3-dichlorobenzene degradation